Cardiolipin Biosynthesis CL(16:0/22:5(4Z,7Z,10Z,13Z,16Z)/22:6(4Z,7Z,10Z,13Z,16Z,19Z)/20:4(5Z,8Z,11Z,14Z)) (SMP0282306)

Organism: Mus musculus
Category: Metabolite Pathway / Metabolic

Description
Cardiolipin (CL) is an important component of the inner mitochondrial membrane where it constitutes about 20% of the total lipid composition. It is essential for the optimal function of numerous enzymes that are involved in mitochondrial energy metabolism (Wikipedia). Cardiolipin biosynthesis occurs mainly in the mitochondria, but there also exists an alternative synthesis route for CDP-diacylglycerol that takes place in the endoplasmic reticulum. This second route may supplement this pathway. All membrane-localized enzymes are coloured dark green in the image. First, dihydroxyacetone phosphate (or glycerone phosphate) from glycolysis is used by the cytosolic enzyme glycerol-3-phosphate dehydrogenase [NAD(+)] to synthesize sn-glycerol 3-phosphate. Second, the mitochondrial outer membrane enzyme glycerol-3-phosphate acyltransferase esterifies an acyl-group to the sn-1 position of sn-glycerol 3-phosphate to form 1-acyl-sn-glycerol 3-phosphate (lysophosphatidic acid or LPA). Third, the enzyme 1-acyl-sn-glycerol-3-phosphate acyltransferase converts LPA into phosphatidic acid (PA or 1,2-diacyl-sn-glycerol 3-phosphate) by esterifying an acyl-group to the sn-2 position of the glycerol backbone. PA is then transferred to the inner mitochondrial membrane to continue cardiolipin synthesis. Fourth, magnesium-dependent phosphatidate cytidylyltransferase catalyzes the conversion of PA into CDP-diacylglycerol. Fifth, CDP-diacylglycerol--glycerol-3-phosphate 3-phosphatidyltransferase synthesizes phosphatidylglycerophosphate (PGP). Sixth, phosphatidylglycerophosphatase and protein-tyrosine phosphatase dephosphorylates PGP to form phosphatidylglycerol (PG). Last, cardiolipin synthase catalyzes the synthesis of cardiolipin by transferring a phosphatidyl group from a second CDP-diacylglycerol to PG. It requires a divalent metal cation cofactor.

Proteins
Glycerol-3-phosphate dehydrogenase [NAD(+)], cytoplasmic (Gpd1, P13707); Glycerol-3-phosphate dehydrogenase [NAD(+)], cytoplasmic (Gpd1, Q5DTS5); 1-Acyl-sn-glycerol-3-phosphate acyltransferase epsilon (Agpat5, Q9D1E8); 1-acyl-sn-glycerol-3-phosphate acyltransferase epsilon (Agpat5, Q8CGN6); Phosphatidate cytidylyltransferase 2 (Cds2, Q99L43); Phosphatidate cytidylyltransferase 2 (Cds2, Q6NSU1); CDP-diacylglycerol--glycerol-3-phosphate 3-phosphatidyltransferase, mitochondrial (Pgs1, Q8BHF7); CDP-diacylglycerol--glycerol-3-phosphate 3-phosphatidyltransferase, mitochondrial (Pgs1, Q8R4R7); Phosphatidylglycerophosphatase and protein-tyrosine phosphatase 1 (Ptpmt1, Q66GT5); Phosphatidylglycerophosphatase and protein-tyrosine phosphatase 1 (Ptpmt1, Q9D622); Glycerol-3-phosphate acyltransferase; Cardiolipin synthase

Genes in the diagram
Gpam, Crls1

Metabolites
CDP-DG(16:0/22:5(4Z,7Z,10Z,13Z,16Z)); CDP-DG(22:6(4Z,7Z,10Z,13Z,16Z,19Z)/20:4(5Z,8Z,11Z,14Z)); Coenzyme A; Cytidine monophosphate; Cytidine triphosphate; Dihydroxyacetone phosphate; Glycerol 3-phosphate; Hydrogen Ion; LysoPA(16:0/0:0); NAD; NADH; Osbondoyl-CoA; PA(16:0/22:5(4Z,7Z,10Z,13Z,16Z)); PG(16:0/16:0); PGP(16:0/22:5(4Z,7Z,10Z,13Z,16Z)); Phosphate; Pyrophosphate; Water

Reactions among these elements
1. Dihydroxyacetone phosphate + NADH => Glycerol 3-phosphate + NAD; enzyme: Glycerol-3-phosphate dehydrogenase [NAD(+)], cytoplasmic (Gpd1)
2. LysoPA(16:0/0:0) + Osbondoyl-CoA => PA(16:0/22:5(4Z,7Z,10Z,13Z,16Z)) + Coenzyme A; enzyme: 1-Acyl-sn-glycerol-3-phosphate acyltransferase epsilon (Agpat5)
3. Cytidine triphosphate + PA(16:0/22:5(4Z,7Z,10Z,13Z,16Z)) => Pyrophosphate + CDP-DG(16:0/22:5(4Z,7Z,10Z,13Z,16Z)); enzyme: Phosphatidate cytidylyltransferase 2 (Cds2)
4. CDP-DG(16:0/22:5(4Z,7Z,10Z,13Z,16Z)) + Glycerol 3-phosphate => PGP(16:0/22:5(4Z,7Z,10Z,13Z,16Z)) + Cytidine monophosphate; enzyme: CDP-diacylglycerol--glycerol-3-phosphate 3-phosphatidyltransferase, mitochondrial (Pgs1)

References
PMID 3027100, PMID 3755721, PMID 3015943, PMID 1721057, PMID 16682971, PMID 16141072